Steroid degradation in Nitrosomonas sp. AL212
Subsystem of Path2Models BMID000000140529, a genome-scale metabolic model of Nitrosomonas sp. AL212. It holds 6 reactions.
The model assigns no subsystems; reactions are grouped by the KEGG pathway of their KEGG reaction, so a group may be only a fragment of its pathway. Arrows are two-way because the pipeline did not curate directions.

- H2O + 3-Hydroxy-5,9,17-trioxo-4,5:9,10-disecoandrosta-1(10),2-dien-4-oate ⇌ H(+) + 2-Hydroxy-cis-hex-2,4-dienoate + 9,17-dioxo-1,2,3,4,10,19-hexanorandrostan-5-oate in the intracellular. 4,5:9,10-diseco-3-hydroxy-5,9,17-trioxoandrosta-1(10),2-diene-4-oate hydrolase ( (2Z,4Z)-2-hydroxyhexa-2,4-dienoate-forming) (EC 3.7.1.17), no gene assigned.
- H(+) + 3-Hydroxy-5,9,17-trioxo-4,5:9,10-disecoandrosta-1(10),2-dien-4-oate ⇌ 3,4-dihydroxy-9,10-secoandrosta-1,3,5(10)-triene-9,17-dione + dioxygen in the intracellular. 3,4-Dihydroxy-9,10-secoandrosta-1,3,5(10)-triene-9,17-dione:oxygen 4,5-oxidoreductase (decyclizing) (EC 1.13.11.25), no gene assigned.
- H(+) + H2O + 3,4-dihydroxy-9,10-secoandrosta-1,3,5(10)-triene-9,17-dione + flavin mononucleotide ⇌ FMNH2 + dioxygen + 3-hydroxy-9,10-secoandrosta-1,3,5(10)-triene-9,17-dione in the intracellular. 3-hydroxy-9,10-secoandrosta-1,3,5(10)-triene-9,17-dione,FMNH2:oxygen oxidoreductase (EC 1.14.14.12), no gene assigned.
- 3-hydroxy-9,10-secoandrosta-1,3,5(10)-triene-9,17-dione ⇌ 9alpha-hydroxyandrosta-1,4-diene-3,17-dione in the intracellular. R09885, no gene assigned.
- H2O + 9alpha-hydroxyandrosta-1,4-diene-3,17-dione + NAD(+) ⇌ H(+) + NADH(2-) + androsta-1,4-diene-3,17-dione + dioxygen in the intracellular. androsta-1,4-diene-3,17-dione,NADH:oxygen oxidoreductase (9alpha-hydroxylating) (EC 1.14.13.142), no gene assigned.
- androstenedione + an oxidized electron acceptor ⇌ AH2 + androsta-1,4-diene-3,17-dione in the intracellular. androstenedione:acceptor Delta1-oxidoreductase (EC 1.3.99.4), no gene assigned.